# De Novo Triacylglycerol Biosynthesis TG(i-22:0/i-22:0/a-25:0) (SMP0042408, PW043312)

Organism: Homo sapiens
Category: Metabolic

## Description
A triglyceride (TG, triacylglycerol, TAG, or triacylglyceride) is an ester derived from glycerol and three fatty acids. Triglycerides are the main constituents of body fat in humans and other animals, as well as vegetable fat. They are also present in the blood to enable the bidirectional transference of adipose fat and blood glucose from the liver, and are a major component of human skin oils. (Wikipedia) De novo biosynthesis of triglycerides is also known as the phosphatidic acid pathway, and it is mainly associated with the liver and adipose tissue. All membrane-localized enzymes are coloured dark green in the image. First, dihydroxyacetone phosphate (or glycerone phosphate) from glycolysis is used by the cytosolic enzyme glycerol-3-phosphate dehydrogenase [NAD(+)] to synthesize sn-glycerol 3-phosphate. Second, the mitochondrial outer membrane enzyme glycerol-3-phosphate acyltransferase esterifies an acyl-group to the sn-1 position of sn-glycerol 3-phosphate to form 1-acyl-sn-glycerol 3-phosphate (lysophosphatidic acid or LPA). The next three steps are localized to the endoplasmic reticulum membrane. The enzyme 1-acyl-sn-glycerol-3-phosphate acyltransferase converts LPA into phosphatidic acid (1,2-diacyl-sn-glycerol 3-phosphate) by esterifying an acyl-group to the sn-2 position of the glycerol backbone. Next, magnesium-dependent phosphatidate phosphatase catalyzes the conversion of phosphatidic acid into diacylglycerol. Last, the enzyme diacylglycerol O-acyltransferase synthesizes triacylglycerol from diacylglycerol and a fatty acyl-CoA.

## Reactions and transport
1. NADH + Dihydroxyacetone phosphate + Hydrogen Ion => NAD + Glycerol 3-phosphate; catalysed by Glycerol-3-phosphate dehydrogenase [NAD(+)], cytoplasmic (GPD1)
2. Isodocosanoyl-CoA + Glycerol 3-phosphate => Coenzyme A + LPA(i-22:0/0:0); catalysed by Glycerol-3-phosphate acyltransferase 1, mitochondrial (GPAM)
3. LPA(i-22:0/0:0) + Isodocosanoyl-CoA => Coenzyme A + PA(i-22:0/i-22:0); catalysed by 1-acyl-sn-glycerol-3-phosphate acyltransferase alpha (AGPAT1)
4. Water + PA(i-22:0/i-22:0) => DG(i-22:0/i-22:0/0:0) + Phosphate; catalysed by Phosphatidate phosphatase LPIN1 (LPIN1)
5. DG(i-22:0/i-22:0/0:0) + Anteisopentacosanoyl-CoA => Coenzyme A + TG(i-22:0/i-22:0/a-25:0); catalysed by Diacylglycerol O-acyltransferase 1 (DGAT1)

## Linked pathways
Glycolysis via Dihydroxyacetone phosphate

## Proteins
Glycerol-3-phosphate acyltransferase 1, mitochondrial (GPAM, Q9HCL2); Glycerol-3-phosphate dehydrogenase [NAD(+)], cytoplasmic (GPD1, P21695); 1-acyl-sn-glycerol-3-phosphate acyltransferase alpha (AGPAT1, Q99943); Diacylglycerol O-acyltransferase 1 (DGAT1, O75907); Phosphatidate phosphatase LPIN1 (LPIN1, Q14693)

## Metabolites
Anteisopentacosanoyl-CoA; Coenzyme A; DG(i-22:0/i-22:0/0:0); Dihydroxyacetone phosphate; Glycerol 3-phosphate; Hydrogen Ion; Isodocosanoyl-CoA; LPA(i-22:0/0:0); NAD; NADH; PA(i-22:0/i-22:0); Phosphate; TG(i-22:0/i-22:0/a-25:0); Water

## References
PMID 18238778, PMID 21873652, PMID 16214399, PMID 8944226, PMID 24549054, PMID 7772607, PMID 14702039, PMID 17974005